One subsystem of filtered-Reactions.tbl (DriesClose/Validation-PaRMMoSaHN), a genome-scale metabolic model of an organism or community that the file does not name: 6 reactions and 2 genes.

reaction | equation | compartment | EC | gene rule | PMID
L-cystathionine cysteine-lyase (deaminating; 2-oxobutanoate-forming) | H2O + Cystathionine → NH3 + 2-Oxobutyrate + L-Cysteine | cytosol | 4.4.1.1, 4.2.1.15 | BPNJPA_09045 | -
L-Cysteine hydrogen-sulfide-lyase (deaminating; pyruvate-forming) | H2O + L-Cysteine → Pyruvate + H+ + NH3 + H2S | cytosol | 4.4.1.1, 4.2.1.15 | BPNJPA_09045 | -
L-Cystine L-Cysteine-lyase (deaminating) | H2O + L-Cystine ⇌ Pyruvate + NH3 + Thiocysteine | cytosol | 4.4.1.1, 4.2.1.15 | BPNJPA_09045 | -
Selenomethionine methanethiol-lyase (deaminating) | H2O + Selenomethionine ⇌ NH3 + 2-Oxobutyrate + Methaneselenol | cytosol | 4.4.1.11 | BPNJPA_09045 or BPNJPA_14750 | -
Selenocystathionine Lysteine-lyase (deaminating) | H2O + Selenocystathionine ⇌ NH3 + 2-Oxobutyrate + Selenocysteine | cytosol | 4.4.1.1, 4.2.1.15 | BPNJPA_09045 | -
2-Aminobut-2-enoate aminohydrolase (spontaneous) | H2O + 2-Aminobut-2-enoate → NH3 + 2-Oxobutyrate | cytosol | 4.4.1.2 | BPNJPA_09045 or BPNJPA_14750 | -

Genes: BPNJPA_09045, BPNJPA_14750

Subsystem: homocysteine and cysteine interconversion